AGORA2 Staphylococcus epidermidis VCU144: Terpenoid backbone biosynthesis
Organism: Staphylococcus epidermidis VCU144
10 reactions and 9 genes.

1. geranylgeranyltranstransferase, EC 2.5.1.81
   2-trans,6-trans,10-trans-geranylgeranyl diphosphate(3-) + Isopentenyl diphosphate -> all-trans-Pentaprenyl diphosphate + Diphosphate  (cytosol)
   Genes: SEVCU144_RS03950 or SEVCU144_RS03940

2. trans-pentaprenyltranstransferase, EC 2.5.1.90
   Isopentenyl diphosphate + all-trans-Pentaprenyl diphosphate -> all-trans-Hexaprenyl diphosphate + Diphosphate  (cytosol)
   Genes: SEVCU144_RS03950 or SEVCU144_RS03940

3. trans-hexaprenyltranstransferase, EC 2.5.1.30
   all-trans-Hexaprenyl diphosphate + Isopentenyl diphosphate -> all-trans-Heptaprenyl diphosphate + Diphosphate  (cytosol)
   Genes: SEVCU144_RS03950 and SEVCU144_RS03940

4. all-trans-Heptaprenyltransferase, EC 2.5.1.90
   all-trans-Heptaprenyl diphosphate + Isopentenyl diphosphate -> all-trans-Octaprenyl diphosphate + Diphosphate  (cytosol)

5. dimethylallyl-diphosphate:leachianone-G 2-dimethylallyltransferase
   Dimethylallyl diphosphate + Leachianone G <-> Diphosphate + Sophoraflavanone G  (cytosol)
   Genes: SEVCU144_RS07050

6. 2-C-methyl-D-erythritol 4-phosphate cytidylyltransferase, EC 2.7.7.60
   2-C-methyl-D-erythritol 4-phosphate + CTP + H+ -> 4-(cytidine 5-diphospho)-2-C-methyl-D-erythritol + Diphosphate  (cytosol)
   Genes: WP_002467917.1 or SEVCU144_RS07865

7. 4-(cytidine 5-diphospho)-2-C-methyl-D-erythritol kinase, EC 2.7.1.148
   4-(cytidine 5-diphospho)-2-C-methyl-D-erythritol + ATP -> 2-phospho-4-(cytidine 5-diphospho)-2-C-methyl-D-erythritol + ADP + H+  (cytosol)
   Genes: SEVCU144_RS01250

8. dimethylallyl-diphosphate:naringenin 8-dimethylallyltransferase
   Dimethylallyl diphosphate + Naringenin <-> Flavaprenin + Diphosphate  (cytosol)
   Genes: SEVCU144_RS10730

9. S-prenyl-L-cysteine:oxygen oxidoreductase
   H2O + O2 + Prenyl-L-cysteine -> L-cysteine + Hydrogen peroxide + Prenal  (cytosol)
   Genes: WP_002467693.1 or WP_002456531.1

10. prenyl transferase, EC 2.5.1.30
   Farnesyl diphosphate + 4 Isopentenyl diphosphate -> all-trans-Heptaprenyl diphosphate + 4 Diphosphate  (cytosol)